Clostridium difficile 630 (csbl/Jenior_CdifficileGENRE_2021): Pantothenate and CoA biosynthesis
Organism: Clostridioides difficile 630
10 reactions and 7 genes.
The model file names no subsystems; reactions are grouped by the subsystem or pathway that their identifiers have in BiGG, VMH, KEGG or MetaCyc, so a group may be only a fragment of its pathway.

1. 2,3-Dihydroxy-3-methylbutanoate hydro-lyase, EC 4.2.1.9
   2,3-Dihydroxy-isovalerate -> H2O + 3-Methyl-2-oxobutanoate  (cytosol)
   Genes: 272563.8.peg.2117

2. 5,10-Methylenetetrahydrofolate:3-methyl-2-oxobutanoate hydroxymethyltransferase, EC 2.1.2.11
   H2O + 3-Methyl-2-oxobutanoate + 5-10-Methylenetetrahydrofolate <-> Tetrahydrofolate + 2-Dehydropantoate  (cytosol)

3. (R)-Pantoate:NADP+ 2-oxidoreductase, EC 1.1.1.169
   NADP + Pantoate <-> NADPH + H+ + 2-Dehydropantoate  (cytosol)
   Genes: 272563.8.peg.206 or 272563.8.peg.206

4. CoA:apo-[acyl-carrier-protein] pantetheinephosphotransferase, EC 2.7.8.-, 2.7.8.7
   CoA + apo-ACP <-> Adenosine 3-5-bisphosphate + ACP  (cytosol)
   Genes: 272563.8.peg.2528

5. ATP:pantothenate 4'-phosphotransferase, EC 2.7.1.33
   ATP + PAN -> ADP + H+ + 4-phosphopantothenate  (cytosol)
   Genes: 272563.8.peg.3725

6. (R)-4'-Phosphopantothenate:L-cysteine ligase, EC 6.3.2.5
   CTP + L-Cysteine + 4-phosphopantothenate -> PPi + CMP + 2 H+ + (R)-4'-Phosphopantothenoyl-L-cysteine  (cytosol)
   Genes: 272563.8.peg.2711

7. N-[(R)-4'-Phosphopantothenoyl]-L-cysteine carboxy-lyase, EC 4.1.1.36
   H+ + (R)-4'-Phosphopantothenoyl-L-cysteine -> CO2 + Phosphopantetheine  (cytosol)
   Genes: 272563.8.peg.2711 and 272563.8.peg.2711

8. ATP:pantetheine-4'-phosphate adenylyltransferase, EC 2.7.7.3
   ATP + Phosphopantetheine -> PPi + Dephospho-CoA  (cytosol)
   Genes: 272563.8.peg.2680

9. ATP:dephospho-CoA 3'-phosphotransferase, EC 2.7.1.24
   ATP + Dephospho-CoA -> ADP + CoA + H+  (cytosol)
   Genes: 272563.8.peg.1186

10. (R)-4'-Phosphopantothenate:L-cysteine ligase, EC 6.3.2.5, 6.3.2.51
   ATP + L-Cysteine + 4-phosphopantothenate -> PPi + AMP + 2 H+ + (R)-4'-Phosphopantothenoyl-L-cysteine  (cytosol)
   Genes: 272563.8.peg.2711

Genes: 272563.8.peg.2711, 272563.8.peg.2117, 272563.8.peg.1186, 272563.8.peg.2680, 272563.8.peg.2528, 272563.8.peg.3725, 272563.8.peg.206